A KEGG organism pathway
Organism: Sphingobium sp. WTD-1 (Prokaryotes > Bacteria > Alphaproteobacteria > Sphingobium)
The steps and any description are KEGG's general ones. This genome's genes are matched to them by orthology.
Only part of this genome's gene assignments is listed here.

[Reactions]
* UDP-glucose => UDP-glucuronate. UDP-glucose + H2O + 2 NAD+ <=> UDP-glucuronate + 2 NADH + 2 H+ (R00286, EC 1.1.1.22). Catalysed by UDPglucose 6-dehydrogenase: N6H05_16590, N6H05_24310.
* D-Glucuronolactone <=> D-Glucarate. D-Glucuronolactone + NAD+ + 2 H2O <=> D-Glucarate + NADH + H+ (R02957, EC 1.2.1.3). Catalysed by aldehyde dehydrogenase (NAD+): N6H05_05255, N6H05_05415, N6H05_15820, N6H05_16845.
* 2,5-Dioxopentanoate <=> 2-Oxoglutarate. 2,5-Dioxopentanoate + NADP+ + H2O <=> 2-Oxoglutarate + NADPH + H+ (R00264, EC 1.2.1.3). Catalysed by aldehyde dehydrogenase (NAD+): N6H05_05255, N6H05_05415, N6H05_15820, N6H05_16845.

This pathway is Ascorbate and aldarate metabolism - Sphingobium sp. WTD-1.
KEGG pathway spwt00053
Class: Metabolism > Carbohydrate metabolism

[Modules complete in this genome]
* UDP-GlcA/GalA biosynthesis, UDP-Glc => UDP-GlcA => UDP-GalA (M00999)
